Alternate Carbon and Nitrogen source, Amines and Polyamines Metabolism in an organism or community that the file does not name
Subsystem of SRR9205994.asm1 (Gibbons-Lab/2021_microbiome_course_data), a genome-scale metabolic model of an organism or community that the file does not name. It holds 6 reactions.
The model file names no subsystems; reactions are grouped by the subsystem or pathway that their identifiers have in BiGG, VMH, KEGG or MetaCyc, so a group may be only a fragment of its pathway.

reaction | equation | compartment | EC | gene rule | PMID
Betaine-aldehyde dehydrogenase | Betaine aldehyde + H2O + NADP+ => Glycine betaine + 2 H+ + NADPH | cytosol | 1.2.1.8 | - | -
CHOLINE-SULFATASE-RXN | Choline sulfate + H2O => Choline + H+ + Sulfate | cytosol | 3.1.6.6 | - | -
Carnitine 3 dehydrogenase | L-Carnitine + NAD+ => 3 dehydrocarnitine + H+ + NADH | cytosol | - | - | -
3 oxoacid CoA transferase  Succinyl CoA dehydrocarnitine | 3 dehydrocarnitine + Succinyl-CoA => 3 dehydrocarnitine coenzyme A + Succinate | cytosol | - | - | -
Glycine betaine CoA C acetyltransferase | CoA + 3 dehydrocarnitine coenzyme A <=> Acetyl-CoA + Glycine betaine coenzyme A | cytosol | - | - | -
Glycine betaine CoA thioesterase | Glycine betaine coenzyme A + H2O => CoA + Glycine betaine + H+ | cytosol | - | - | -